O-glycan degradation in Escherichia coli NC101
Subsystem of AGORA2 Escherichia coli NC101, a genome-scale metabolic model of Escherichia coli NC101, version 2.01. It holds 5 reactions and 2 genes.

1. GD1b synthase
   CMP-N-acetyl-beta-neuraminate(2-) + ganglioside GM1 <=> CMP + GD1b + proton  (cytosol)
   Genes: ECNC101_RS17815

2. GD2 synthase
   N-Acetyl-D-galactosaminyl-1,4-beta-N-acetylneuraminyl-2,3-alpha-D- galactosyl-1,4-beta-D-glucosylceramide + CMP-N-acetyl-beta-neuraminate(2-) <=> CMP + GD2 + proton  (cytosol)
   Genes: ECNC101_RS17815

3. GQ1 synthase
   CMP-N-acetyl-beta-neuraminate(2-) + GT1a <=> CMP + GQ1 + proton  (cytosol)
   Genes: ECNC101_RS17815

4. GT1b synthase
   CMP-N-acetyl-beta-neuraminate(2-) + N-acetylneuraminosyl-D-galactosyl-N-acetyl-D-galactosaminyl-(N-acetylneuraminosyl)-D-galactosyl-D-glucosylceramide dianion <=> CMP + GT1b + proton  (cytosol)
   Genes: ECNC101_RS17815

5. Sialidase, Cytosol (Neu2)
   GT1b + Water => N-acetylneuraminate + GD1b  (cytosol)
   Genes: WP_000871488.1
   MetaNetX MNXR85310

Genes: ECNC101_RS17815, WP_000871488.1